Peptidoglycan biosynthesis in Herbaspirillum seropedicae
Subsystem of KBase model GCF_001040945.1, a genome-scale metabolic model of Herbaspirillum seropedicae. It holds 7 reactions and 5 genes.
The model file names no subsystems; reactions are grouped by the subsystem or pathway that their identifiers have in BiGG, VMH, KEGG or MetaCyc, so a group may be only a fragment of its pathway.

1. Undecaprenyl-diphosphate phosphohydrolase, EC 3.6.1.27
   H2O + Bactoprenyl diphosphate → Phosphate + 2 H+ + Undecaprenylphosphate  (cytosol)
   Genes: ACP92_RS02460 and ACP92_RS02455
   KEGG R05627

2. UDPMurAc(oyl-L-Ala-D-gamma-Glu-L-Lys-D-Ala-D-Ala):undecaprenyl-phosphate phospho-N-acetylmuramoyl-pentapeptide-transferase, EC 2.7.8.13
   Undecaprenylphosphate + UDPMurAc(oyl-L-Ala-D-gamma-Glu-L-Lys-D-Ala-D-Ala) ⇌ UMP + MurAc(oyl-L-Ala-D-gamma-Glu-L-Lys-D-Ala-D-Ala)-diphospho- undecaprenol  (cytosol)
   Genes: mraY [ACP92_RS01650]
   KEGG R05629

3. UDP-N-acetylmuramoyl-L-alanyl-gamma-D-glutamyl-meso-2,6-diaminopimeloyl-D-alanyl-D-alanine:undecaprenyl-phosphate phospho-N-acetylmuramoyl-pentapeptide-transferase, EC 2.7.8.13
   Undecaprenylphosphate + UDP-N-acetylmuramoyl-L-alanyl-D-glutamyl-6-carboxy-L-lysyl-D-alanyl- D-alanine ⇌ UMP + Undecaprenyl-diphospho-N-acetylmuramoyl-L-alanyl-D-glutamyl-meso-2-6-diaminopimeloyl-D-alanyl-D-alanine  (cytosol)
   Genes: mraY [ACP92_RS01650]
   KEGG R05630

4. UDP-N-acetyl-D-glucosamine:undecaprenyl-diphospho-N-acetylmuramoyl-L-alanyl-gamma-D-glutamyl-meso-2,6-diaminopimeloyl-D-alanyl-D-alanine 4-beta-N-acetylglucosaminlytransferase, EC 2.4.1.227
   UDP-N-acetylglucosamine + Undecaprenyl-diphospho-N-acetylmuramoyl-L-alanyl-D-glutamyl-meso-2-6-diaminopimeloyl-D-alanyl-D-alanine ⇌ UDP + Undecaprenyl-diphospho-N-acetylmuramoyl--N-acetylglucosamine-L-ala-D-glu-meso-2-6-diaminopimeloyl-D-ala-D-ala  (cytosol)
   Genes: murG [ACP92_RS01665]
   KEGG R05032

5. Undecaprenyl-diphospho-N-acetylmuramoyl-(N-acetylglucosamine)-, EC 6.3.1.2
   ATP + NH3 + Undecaprenyl-diphospho-N-acetylmuramoyl--N-acetylglucosamine-L-ala-D-glu-meso-2-6-diaminopimeloyl-D-ala-D-ala → ADP + Phosphate + H+ + Undecaprenyl-diphospho-N-acetylmuramoyl-(N-acetylglucosamine)-L-alanyl-D-glutaminyl-meso-2,6-diaminopimeloyl-D-alanyl-D-alanine  (cytosol)
   Genes: glnA [ACP92_RS15660]

6. UDP-N-acetyl-D-glucosamine:N-acetyl-alpha-D-muramyl(oyl-L-Ala-gamma-D-Glu-L-Lys-D-Ala-D-Ala)-diphosphoundecaprenol 4-beta-N-acetylglucosaminlytransferase, EC 2.4.1.227
   UDP-N-acetylglucosamine + MurAc(oyl-L-Ala-D-gamma-Glu-L-Lys-D-Ala-D-Ala)-diphospho- undecaprenol ⇌ UDP + Undecaprenyl-diphospho-N-acetylmuramoyl-(N-acetylglucosamine)-L-alanyl-gamma-D-glutamyl-L-lysyl-D-alanyl-D-alanine  (cytosol)
   Genes: murG [ACP92_RS01665]
   KEGG R05662

7. Undecaprenyl-diphospho-N-acetylmuramoyl-(N-acetylglucosamine)-L-alanyl-gamma-D-glutamyl-L-lysyl-D-alanyl-D-alanine:ammonia ligase (ADP-forming), EC 6.3.5.-
   ATP + NH3 + Undecaprenyl-diphospho-N-acetylmuramoyl-(N-acetylglucosamine)-L-alanyl-gamma-D-glutamyl-L-lysyl-D-alanyl-D-alanine → ADP + Phosphate + H+ + Undecaprenyl-diphospho-N-acetylmuramoyl-(N-acetylglucosamine)-L-alanyl-D-isoglutaminyl-L-lysyl-D-alanyl-D-alanine  (cytosol)
   Genes: glnA [ACP92_RS15660]
   KEGG R05030

Genes: murG, mraY, glnA, ACP92_RS02460, ACP92_RS02455